Exchange and demand reactions in an organism or community that the file does not name
Subsystem of LC_model_v2.3 (Chrats-Melkonian/mi_cheese), a genome-scale metabolic model of an organism or community that the file does not name. It holds 103 reactions.

Boundary reactions, extracellular space, leaves the system: Ethanol; L Asparagine; Hypoxanthine; 2 methylpropanoic acid; L Methionine; D Glucose; L Proline; Ammonium; Acetaldehyde; Phenylacetaldehyde; D Ribose; L Serine; 2 Methylbutanal; NMN; sn Glycerol 3 phosphate; 4 Aminobenzoate; Formate; Trehalose; Glycolaldehyde; L Glutamate; 3 methylbutanal; D Gluconate; 2 methyl butanoic acid; L Malate; 4 Aminobutanoate; L Aspartate; Diacetyl; 3 methylbutanoic acid; Benzaldehyde; L Histidine; Adenine; L Isoleucine; L Threonine; 2 Aminoethyl phosphonate; D Mannitol; Putrescine; D Fructose; Spermidine; Glycerol; Maltose; N Acetyl D mannosamine; D Mannose; O2; R Acetoin; L Tryptophan; D Alanine; L Lactate; Glycine; N Acetyl D glucosamine; Xanthine; Pyruvate; L Lysine; Sucrose; cellobiose; L Ornithine; Acetate; R R 2 3 Butanediol; Sulfate; Hydrogen sulfide; Methanethiol; Succinate; Choline; Deoxyribose; Diphosphate; Phenylethyl alcohol; Citrate; D Serine; Inosine; L Phenylalanine; L Glutamine; Glycine betaine; Galactitol; N Acetyl D galactosamine; D Methionine; D Galactose; Dihydroxyacetone; L Valine; L Leucine; D Sorbitol; L Arginine; L 2 hydroxyisocaproate; L Tyrosine; L Alanine; Thymidine; Orotate; L Cysteine.
Boundary reactions, extracellular space, both ways: Phosphate; Lactose; Nicotinate; R Pantothenate; Riboflavin; Fe3; CO2; H; Thiamin; Zinc; H2O; Mn2; Uracil; Folate; Guanine; Fe2; average milk derived peptide.